One subsystem of 888727.210 (emmamglass/PATHGENN), a genome-scale metabolic model of Eubacterium sulci ATCC 35585: 5 reactions and 9 genes.
The model file names no subsystems; reactions are grouped by the subsystem or pathway that their identifiers have in BiGG, VMH, KEGG or MetaCyc, so a group may be only a fragment of its pathway.
Identifiers like euu:ADJ67_03250 are KEGG genes, often of other species, which seem to stand in for this genome's matching genes.

1. Hydroxylamine Reductase (Nadh), EC 1.7.1.10, 1.7.99.1
   Hydroxylamine + NADH + 2 H+ -> NH3 + H2O + NAD  (cytosol)
   Genes: euu:ADJ67_03250 or mew:MSWAN_2151 or bpro:PMF13cell1_00517

2. ATP:carbamate phosphotransferase, EC 2.7.2.2
   Carbamate + ATP <-> ADP + Carbamoylphosphate  (cytosol)
   Genes: haxi:HAALTHF_04080n or euu:ADJ67_01540

3. ethylnitronate:oxygen 2-oxidoreductase (nitrite-forming), EC 1.13.12.16
   Ethylnitronate + O2 + H+ + FMNH2 <-> Nitrite + H2O + FMN + Acetaldehyde  (cytosol)
   Genes: euu:ADJ67_02975

4. Nitrite:ferredoxin oxidoreductase, EC 1.7.7.2
   H2O + Nitrite + 2 Oxidizedferredoxin <-> Nitrate + 3 H+ + 2 Reducedferredoxin  (cytosol)
   Genes: ark:D6B99_08730

5. reduced ferredoxin:dinitrogen oxidoreductase (ATP-hydrolysing), EC 1.18.6.1
   N2 + 16 H2O + 16 ATP + 8 Reducedferredoxin <-> 16 ADP + 16 Phosphate + 2 NH3 + 6 H+ + 8 Oxidizedferredoxin + H2  (cytosol)
   Genes: cdrk:B9W14_17285 or mbn:Mboo_2083

Subsystem: Nitrogen metabolism